Water-water cycle in an organism or community that the file does not name (part 1 of 36)
Subsystem of Model Exported from COBRA Toolbox (emilpaulitz/PCM), a genome-scale metabolic model of an organism or community that the file does not name. It holds 859 reactions and 61 genes.

1. Mehler reaction, oxygen reduction from PSI (O2redPSI_h_EXP_1), EC 1.97.1.12
   O2, oxygen + Reduced ferredoxin + 0.00779213 prot_G00096 + 0.010178 prot_G00100 + 0.00905254 prot_G00117 + 0.00908125 prot_G00175 + 0.0133628 prot_G00179 + 0.0144818 prot_G00235 + 0.00900086 prot_G00491 + 0.0110078 prot_G00597 + 0.0137037 prot_G01038 + 0.0110085 prot_G01327 + 0.0984317 prot_G01658 + 0.00296727 prot_P56768 + 0.00359532 prot_P56769 + 0.00648722 prot_P62090 -> Oxidized ferredoxin + Superoxide  (chloroplast)
   Genes: ATZin9_CG10220 and AtCg00510 and AtCg00630 and AtCg01060 and ATZin9_1G12020 and ATZin9_1G17210 and ATZin9_1G36990 and ATZin9_1G37890 and ATZin9_1G47310 and ATZin9_1G49840 and ATZin9_2G21340 and ATZin9_2G46810 and ATZin9_4G20440 and ATZin9_5G62090

2. photosystem I (PSI_h_EXP_1), EC 1.97.1.12
   Oxidized ferredoxin + Photon + Reduced plastocyanin + 0.00779213 prot_G00096 + 0.010178 prot_G00100 + 0.00905254 prot_G00117 + 0.00908125 prot_G00175 + 0.0133628 prot_G00179 + 0.0144818 prot_G00235 + 0.00900086 prot_G00491 + 0.0110078 prot_G00597 + 0.0137037 prot_G01038 + 0.0110085 prot_G01327 + 0.0984317 prot_G01658 + 0.00296727 prot_P56768 + 0.00359532 prot_P56769 + 0.00648722 prot_P62090 -> Reduced ferredoxin + Oxidized plastocyanin  (chloroplast)
   Genes: ATZin9_CG10220 and AtCg00510 and AtCg00630 and AtCg01060 and ATZin9_1G12020 and ATZin9_1G17210 and ATZin9_1G36990 and ATZin9_1G37890 and ATZin9_1G47310 and ATZin9_1G49840 and ATZin9_2G21340 and ATZin9_2G46810 and ATZin9_4G20440 and ATZin9_5G62090

3. Mehler reaction, oxygen reduction from PSI (O2redPSI_h_EXP_10), EC 1.97.1.12
   O2, oxygen + Reduced ferredoxin + 0.00779213 prot_G00096 + 0.010178 prot_G00100 + 0.00905254 prot_G00117 + 0.00908125 prot_G00175 + 0.0144818 prot_G00235 + 0.00900086 prot_G00491 + 0.0110078 prot_G00597 + 0.0137037 prot_G01038 + 0.0135128 prot_G01056 + 0.0110085 prot_G01327 + 0.0984317 prot_G01658 + 0.00296727 prot_P56768 + 0.00359532 prot_P56769 + 0.00648722 prot_P62090 -> Oxidized ferredoxin + Superoxide  (chloroplast)
   Genes: ATZin9_CG10220 and AtCg00510 and AtCg00630 and AtCg01060 and ATZin9_1G17210 and ATZin9_1G36990 and ATZin9_1G37890 and ATZin9_1G47310 and ATZin9_1G49840 and ATZin9_2G21340 and ATZin9_2G46810 and ATZin9_4G13660 and ATZin9_4G20440 and ATZin9_5G62090

4. photosystem I (PSI_h_EXP_10), EC 1.97.1.12
   Oxidized ferredoxin + Photon + Reduced plastocyanin + 0.00779213 prot_G00096 + 0.010178 prot_G00100 + 0.00905254 prot_G00117 + 0.00908125 prot_G00175 + 0.0144818 prot_G00235 + 0.00900086 prot_G00491 + 0.0110078 prot_G00597 + 0.0137037 prot_G01038 + 0.0135128 prot_G01056 + 0.0110085 prot_G01327 + 0.0984317 prot_G01658 + 0.00296727 prot_P56768 + 0.00359532 prot_P56769 + 0.00648722 prot_P62090 -> Reduced ferredoxin + Oxidized plastocyanin  (chloroplast)
   Genes: ATZin9_CG10220 and AtCg00510 and AtCg00630 and AtCg01060 and ATZin9_1G17210 and ATZin9_1G36990 and ATZin9_1G37890 and ATZin9_1G47310 and ATZin9_1G49840 and ATZin9_2G21340 and ATZin9_2G46810 and ATZin9_4G13660 and ATZin9_4G20440 and ATZin9_5G62090

5. Mehler reaction, oxygen reduction from PSI (O2redPSI_h_EXP_11), EC 1.97.1.12
   O2, oxygen + Reduced ferredoxin + 0.00779213 prot_G00096 + 0.010178 prot_G00100 + 0.00905254 prot_G00117 + 0.00908125 prot_G00175 + 0.0144818 prot_G00235 + 0.00900086 prot_G00491 + 0.0110078 prot_G00597 + 0.0137037 prot_G01038 + 0.0135128 prot_G01056 + 0.0110085 prot_G01327 + 0.0984317 prot_G01676 + 0.00296727 prot_P56768 + 0.00359532 prot_P56769 + 0.00648722 prot_P62090 -> Oxidized ferredoxin + Superoxide  (chloroplast)
   Genes: ATZin9_CG10460 and AtCg00510 and AtCg00630 and AtCg01060 and ATZin9_1G17210 and ATZin9_1G36990 and ATZin9_1G37890 and ATZin9_1G47310 and ATZin9_1G49840 and ATZin9_2G21340 and ATZin9_2G46810 and ATZin9_4G13660 and ATZin9_4G20440 and ATZin9_5G62090

6. photosystem I (PSI_h_EXP_11), EC 1.97.1.12
   Oxidized ferredoxin + Photon + Reduced plastocyanin + 0.00779213 prot_G00096 + 0.010178 prot_G00100 + 0.00905254 prot_G00117 + 0.00908125 prot_G00175 + 0.0144818 prot_G00235 + 0.00900086 prot_G00491 + 0.0110078 prot_G00597 + 0.0137037 prot_G01038 + 0.0135128 prot_G01056 + 0.0110085 prot_G01327 + 0.0984317 prot_G01676 + 0.00296727 prot_P56768 + 0.00359532 prot_P56769 + 0.00648722 prot_P62090 -> Reduced ferredoxin + Oxidized plastocyanin  (chloroplast)
   Genes: ATZin9_CG10460 and AtCg00510 and AtCg00630 and AtCg01060 and ATZin9_1G17210 and ATZin9_1G36990 and ATZin9_1G37890 and ATZin9_1G47310 and ATZin9_1G49840 and ATZin9_2G21340 and ATZin9_2G46810 and ATZin9_4G13660 and ATZin9_4G20440 and ATZin9_5G62090

7. Mehler reaction, oxygen reduction from PSI (O2redPSI_h_EXP_12), EC 1.97.1.12
   O2, oxygen + Reduced ferredoxin + 0.00779213 prot_G00096 + 0.010178 prot_G00100 + 0.00905254 prot_G00117 + 0.00908125 prot_G00175 + 0.0144818 prot_G00235 + 0.00900086 prot_G00491 + 0.0110078 prot_G00597 + 0.0137037 prot_G01038 + 0.0135128 prot_G01056 + 0.0110085 prot_G01327 + 0.0984317 prot_G01618 + 0.00296727 prot_P56768 + 0.00359532 prot_P56769 + 0.00648722 prot_P62090 -> Oxidized ferredoxin + Superoxide  (chloroplast)
   Genes: ATZin9_CG10570 and AtCg00510 and AtCg00630 and AtCg01060 and ATZin9_1G17210 and ATZin9_1G36990 and ATZin9_1G37890 and ATZin9_1G47310 and ATZin9_1G49840 and ATZin9_2G21340 and ATZin9_2G46810 and ATZin9_4G13660 and ATZin9_4G20440 and ATZin9_5G62090

8. photosystem I (PSI_h_EXP_12), EC 1.97.1.12
   Oxidized ferredoxin + Photon + Reduced plastocyanin + 0.00779213 prot_G00096 + 0.010178 prot_G00100 + 0.00905254 prot_G00117 + 0.00908125 prot_G00175 + 0.0144818 prot_G00235 + 0.00900086 prot_G00491 + 0.0110078 prot_G00597 + 0.0137037 prot_G01038 + 0.0135128 prot_G01056 + 0.0110085 prot_G01327 + 0.0984317 prot_G01618 + 0.00296727 prot_P56768 + 0.00359532 prot_P56769 + 0.00648722 prot_P62090 -> Reduced ferredoxin + Oxidized plastocyanin  (chloroplast)
   Genes: ATZin9_CG10570 and AtCg00510 and AtCg00630 and AtCg01060 and ATZin9_1G17210 and ATZin9_1G36990 and ATZin9_1G37890 and ATZin9_1G47310 and ATZin9_1G49840 and ATZin9_2G21340 and ATZin9_2G46810 and ATZin9_4G13660 and ATZin9_4G20440 and ATZin9_5G62090

9. Mehler reaction, oxygen reduction from PSI (O2redPSI_h_EXP_13), EC 1.97.1.12
   O2, oxygen + Reduced ferredoxin + 0.00779213 prot_G00096 + 0.010178 prot_G00100 + 0.00905254 prot_G00117 + 0.0133628 prot_G00179 + 0.0144818 prot_G00235 + 0.0110078 prot_G00597 + 0.00904034 prot_G00842 + 0.0137037 prot_G01038 + 0.00885587 prot_G01120 + 0.0110085 prot_G01327 + 0.0984317 prot_G01658 + 0.00296727 prot_P56768 + 0.00359532 prot_P56769 + 0.00648722 prot_P62090 -> Oxidized ferredoxin + Superoxide  (chloroplast)
   Genes: ATZin9_CG10220 and AtCg00510 and AtCg00630 and AtCg01060 and ATZin9_1G12020 and ATZin9_1G17210 and ATZin9_1G36990 and ATZin9_1G37890 and ATZin9_1G49840 and ATZin9_2G46810 and ATZin9_3G25330 and ATZin9_4G20440 and ATZin9_4G36360 and ATZin9_5G62090

10. photosystem I (PSI_h_EXP_13), EC 1.97.1.12
   Oxidized ferredoxin + Photon + Reduced plastocyanin + 0.00779213 prot_G00096 + 0.010178 prot_G00100 + 0.00905254 prot_G00117 + 0.0133628 prot_G00179 + 0.0144818 prot_G00235 + 0.0110078 prot_G00597 + 0.00904034 prot_G00842 + 0.0137037 prot_G01038 + 0.00885587 prot_G01120 + 0.0110085 prot_G01327 + 0.0984317 prot_G01658 + 0.00296727 prot_P56768 + 0.00359532 prot_P56769 + 0.00648722 prot_P62090 -> Reduced ferredoxin + Oxidized plastocyanin  (chloroplast)
   Genes: ATZin9_CG10220 and AtCg00510 and AtCg00630 and AtCg01060 and ATZin9_1G12020 and ATZin9_1G17210 and ATZin9_1G36990 and ATZin9_1G37890 and ATZin9_1G49840 and ATZin9_2G46810 and ATZin9_3G25330 and ATZin9_4G20440 and ATZin9_4G36360 and ATZin9_5G62090

11. Mehler reaction, oxygen reduction from PSI (O2redPSI_h_EXP_14), EC 1.97.1.12
   O2, oxygen + Reduced ferredoxin + 0.00779213 prot_G00096 + 0.010178 prot_G00100 + 0.00905254 prot_G00117 + 0.0133628 prot_G00179 + 0.0144818 prot_G00235 + 0.0110078 prot_G00597 + 0.00904034 prot_G00842 + 0.0137037 prot_G01038 + 0.00885587 prot_G01120 + 0.0110085 prot_G01327 + 0.0984317 prot_G01676 + 0.00296727 prot_P56768 + 0.00359532 prot_P56769 + 0.00648722 prot_P62090 -> Oxidized ferredoxin + Superoxide  (chloroplast)
   Genes: ATZin9_CG10460 and AtCg00510 and AtCg00630 and AtCg01060 and ATZin9_1G12020 and ATZin9_1G17210 and ATZin9_1G36990 and ATZin9_1G37890 and ATZin9_1G49840 and ATZin9_2G46810 and ATZin9_3G25330 and ATZin9_4G20440 and ATZin9_4G36360 and ATZin9_5G62090

12. photosystem I (PSI_h_EXP_14), EC 1.97.1.12
   Oxidized ferredoxin + Photon + Reduced plastocyanin + 0.00779213 prot_G00096 + 0.010178 prot_G00100 + 0.00905254 prot_G00117 + 0.0133628 prot_G00179 + 0.0144818 prot_G00235 + 0.0110078 prot_G00597 + 0.00904034 prot_G00842 + 0.0137037 prot_G01038 + 0.00885587 prot_G01120 + 0.0110085 prot_G01327 + 0.0984317 prot_G01676 + 0.00296727 prot_P56768 + 0.00359532 prot_P56769 + 0.00648722 prot_P62090 -> Reduced ferredoxin + Oxidized plastocyanin  (chloroplast)
   Genes: ATZin9_CG10460 and AtCg00510 and AtCg00630 and AtCg01060 and ATZin9_1G12020 and ATZin9_1G17210 and ATZin9_1G36990 and ATZin9_1G37890 and ATZin9_1G49840 and ATZin9_2G46810 and ATZin9_3G25330 and ATZin9_4G20440 and ATZin9_4G36360 and ATZin9_5G62090

13. Mehler reaction, oxygen reduction from PSI (O2redPSI_h_EXP_15), EC 1.97.1.12
   O2, oxygen + Reduced ferredoxin + 0.00779213 prot_G00096 + 0.010178 prot_G00100 + 0.00905254 prot_G00117 + 0.0133628 prot_G00179 + 0.0144818 prot_G00235 + 0.0110078 prot_G00597 + 0.00904034 prot_G00842 + 0.0137037 prot_G01038 + 0.00885587 prot_G01120 + 0.0110085 prot_G01327 + 0.0984317 prot_G01618 + 0.00296727 prot_P56768 + 0.00359532 prot_P56769 + 0.00648722 prot_P62090 -> Oxidized ferredoxin + Superoxide  (chloroplast)
   Genes: ATZin9_CG10570 and AtCg00510 and AtCg00630 and AtCg01060 and ATZin9_1G12020 and ATZin9_1G17210 and ATZin9_1G36990 and ATZin9_1G37890 and ATZin9_1G49840 and ATZin9_2G46810 and ATZin9_3G25330 and ATZin9_4G20440 and ATZin9_4G36360 and ATZin9_5G62090

14. photosystem I (PSI_h_EXP_15), EC 1.97.1.12
   Oxidized ferredoxin + Photon + Reduced plastocyanin + 0.00779213 prot_G00096 + 0.010178 prot_G00100 + 0.00905254 prot_G00117 + 0.0133628 prot_G00179 + 0.0144818 prot_G00235 + 0.0110078 prot_G00597 + 0.00904034 prot_G00842 + 0.0137037 prot_G01038 + 0.00885587 prot_G01120 + 0.0110085 prot_G01327 + 0.0984317 prot_G01618 + 0.00296727 prot_P56768 + 0.00359532 prot_P56769 + 0.00648722 prot_P62090 -> Reduced ferredoxin + Oxidized plastocyanin  (chloroplast)
   Genes: ATZin9_CG10570 and AtCg00510 and AtCg00630 and AtCg01060 and ATZin9_1G12020 and ATZin9_1G17210 and ATZin9_1G36990 and ATZin9_1G37890 and ATZin9_1G49840 and ATZin9_2G46810 and ATZin9_3G25330 and ATZin9_4G20440 and ATZin9_4G36360 and ATZin9_5G62090

15. Mehler reaction, oxygen reduction from PSI (O2redPSI_h_EXP_16), EC 1.97.1.12
   O2, oxygen + Reduced ferredoxin + 0.00779213 prot_G00096 + 0.010178 prot_G00100 + 0.00905254 prot_G00117 + 0.0144818 prot_G00235 + 0.00900086 prot_G00491 + 0.0110078 prot_G00597 + 0.00904034 prot_G00842 + 0.0137037 prot_G01038 + 0.0135128 prot_G01056 + 0.0110085 prot_G01327 + 0.0984317 prot_G01658 + 0.00296727 prot_P56768 + 0.00359532 prot_P56769 + 0.00648722 prot_P62090 -> Oxidized ferredoxin + Superoxide  (chloroplast)
   Genes: ATZin9_CG10220 and AtCg00510 and AtCg00630 and AtCg01060 and ATZin9_1G17210 and ATZin9_1G36990 and ATZin9_1G37890 and ATZin9_1G49840 and ATZin9_2G21340 and ATZin9_2G46810 and ATZin9_3G25330 and ATZin9_4G13660 and ATZin9_4G20440 and ATZin9_5G62090

16. photosystem I (PSI_h_EXP_16), EC 1.97.1.12
   Oxidized ferredoxin + Photon + Reduced plastocyanin + 0.00779213 prot_G00096 + 0.010178 prot_G00100 + 0.00905254 prot_G00117 + 0.0144818 prot_G00235 + 0.00900086 prot_G00491 + 0.0110078 prot_G00597 + 0.00904034 prot_G00842 + 0.0137037 prot_G01038 + 0.0135128 prot_G01056 + 0.0110085 prot_G01327 + 0.0984317 prot_G01658 + 0.00296727 prot_P56768 + 0.00359532 prot_P56769 + 0.00648722 prot_P62090 -> Reduced ferredoxin + Oxidized plastocyanin  (chloroplast)
   Genes: ATZin9_CG10220 and AtCg00510 and AtCg00630 and AtCg01060 and ATZin9_1G17210 and ATZin9_1G36990 and ATZin9_1G37890 and ATZin9_1G49840 and ATZin9_2G21340 and ATZin9_2G46810 and ATZin9_3G25330 and ATZin9_4G13660 and ATZin9_4G20440 and ATZin9_5G62090

17. Mehler reaction, oxygen reduction from PSI (O2redPSI_h_EXP_17), EC 1.97.1.12
   O2, oxygen + Reduced ferredoxin + 0.00779213 prot_G00096 + 0.010178 prot_G00100 + 0.00905254 prot_G00117 + 0.0144818 prot_G00235 + 0.00900086 prot_G00491 + 0.0110078 prot_G00597 + 0.00904034 prot_G00842 + 0.0137037 prot_G01038 + 0.0135128 prot_G01056 + 0.0110085 prot_G01327 + 0.0984317 prot_G01676 + 0.00296727 prot_P56768 + 0.00359532 prot_P56769 + 0.00648722 prot_P62090 -> Oxidized ferredoxin + Superoxide  (chloroplast)
   Genes: ATZin9_CG10460 and AtCg00510 and AtCg00630 and AtCg01060 and ATZin9_1G17210 and ATZin9_1G36990 and ATZin9_1G37890 and ATZin9_1G49840 and ATZin9_2G21340 and ATZin9_2G46810 and ATZin9_3G25330 and ATZin9_4G13660 and ATZin9_4G20440 and ATZin9_5G62090

18. photosystem I (PSI_h_EXP_17), EC 1.97.1.12
   Oxidized ferredoxin + Photon + Reduced plastocyanin + 0.00779213 prot_G00096 + 0.010178 prot_G00100 + 0.00905254 prot_G00117 + 0.0144818 prot_G00235 + 0.00900086 prot_G00491 + 0.0110078 prot_G00597 + 0.00904034 prot_G00842 + 0.0137037 prot_G01038 + 0.0135128 prot_G01056 + 0.0110085 prot_G01327 + 0.0984317 prot_G01676 + 0.00296727 prot_P56768 + 0.00359532 prot_P56769 + 0.00648722 prot_P62090 -> Reduced ferredoxin + Oxidized plastocyanin  (chloroplast)
   Genes: ATZin9_CG10460 and AtCg00510 and AtCg00630 and AtCg01060 and ATZin9_1G17210 and ATZin9_1G36990 and ATZin9_1G37890 and ATZin9_1G49840 and ATZin9_2G21340 and ATZin9_2G46810 and ATZin9_3G25330 and ATZin9_4G13660 and ATZin9_4G20440 and ATZin9_5G62090

19. Mehler reaction, oxygen reduction from PSI (O2redPSI_h_EXP_18), EC 1.97.1.12
   O2, oxygen + Reduced ferredoxin + 0.00779213 prot_G00096 + 0.010178 prot_G00100 + 0.00905254 prot_G00117 + 0.0144818 prot_G00235 + 0.00900086 prot_G00491 + 0.0110078 prot_G00597 + 0.00904034 prot_G00842 + 0.0137037 prot_G01038 + 0.0135128 prot_G01056 + 0.0110085 prot_G01327 + 0.0984317 prot_G01618 + 0.00296727 prot_P56768 + 0.00359532 prot_P56769 + 0.00648722 prot_P62090 -> Oxidized ferredoxin + Superoxide  (chloroplast)
   Genes: ATZin9_CG10570 and AtCg00510 and AtCg00630 and AtCg01060 and ATZin9_1G17210 and ATZin9_1G36990 and ATZin9_1G37890 and ATZin9_1G49840 and ATZin9_2G21340 and ATZin9_2G46810 and ATZin9_3G25330 and ATZin9_4G13660 and ATZin9_4G20440 and ATZin9_5G62090

20. photosystem I (PSI_h_EXP_18), EC 1.97.1.12
   Oxidized ferredoxin + Photon + Reduced plastocyanin + 0.00779213 prot_G00096 + 0.010178 prot_G00100 + 0.00905254 prot_G00117 + 0.0144818 prot_G00235 + 0.00900086 prot_G00491 + 0.0110078 prot_G00597 + 0.00904034 prot_G00842 + 0.0137037 prot_G01038 + 0.0135128 prot_G01056 + 0.0110085 prot_G01327 + 0.0984317 prot_G01618 + 0.00296727 prot_P56768 + 0.00359532 prot_P56769 + 0.00648722 prot_P62090 -> Reduced ferredoxin + Oxidized plastocyanin  (chloroplast)
   Genes: ATZin9_CG10570 and AtCg00510 and AtCg00630 and AtCg01060 and ATZin9_1G17210 and ATZin9_1G36990 and ATZin9_1G37890 and ATZin9_1G49840 and ATZin9_2G21340 and ATZin9_2G46810 and ATZin9_3G25330 and ATZin9_4G13660 and ATZin9_4G20440 and ATZin9_5G62090

21. Mehler reaction, oxygen reduction from PSI (O2redPSI_h_EXP_19), EC 1.97.1.12
   O2, oxygen + Reduced ferredoxin + 0.00779213 prot_G00096 + 0.010178 prot_G00100 + 0.00905254 prot_G00117 + 0.00908125 prot_G00175 + 0.0144818 prot_G00235 + 0.0110078 prot_G00597 + 0.0137037 prot_G01038 + 0.0135128 prot_G01056 + 0.00885587 prot_G01120 + 0.0110085 prot_G01327 + 0.0984317 prot_G01658 + 0.00296727 prot_P56768 + 0.00359532 prot_P56769 + 0.00648722 prot_P62090 -> Oxidized ferredoxin + Superoxide  (chloroplast)
   Genes: ATZin9_CG10220 and AtCg00510 and AtCg00630 and AtCg01060 and ATZin9_1G17210 and ATZin9_1G36990 and ATZin9_1G37890 and ATZin9_1G47310 and ATZin9_1G49840 and ATZin9_2G46810 and ATZin9_4G13660 and ATZin9_4G20440 and ATZin9_4G36360 and ATZin9_5G62090

22. photosystem I (PSI_h_EXP_19), EC 1.97.1.12
   Oxidized ferredoxin + Photon + Reduced plastocyanin + 0.00779213 prot_G00096 + 0.010178 prot_G00100 + 0.00905254 prot_G00117 + 0.00908125 prot_G00175 + 0.0144818 prot_G00235 + 0.0110078 prot_G00597 + 0.0137037 prot_G01038 + 0.0135128 prot_G01056 + 0.00885587 prot_G01120 + 0.0110085 prot_G01327 + 0.0984317 prot_G01658 + 0.00296727 prot_P56768 + 0.00359532 prot_P56769 + 0.00648722 prot_P62090 -> Reduced ferredoxin + Oxidized plastocyanin  (chloroplast)
   Genes: ATZin9_CG10220 and AtCg00510 and AtCg00630 and AtCg01060 and ATZin9_1G17210 and ATZin9_1G36990 and ATZin9_1G37890 and ATZin9_1G47310 and ATZin9_1G49840 and ATZin9_2G46810 and ATZin9_4G13660 and ATZin9_4G20440 and ATZin9_4G36360 and ATZin9_5G62090

23. Mehler reaction, oxygen reduction from PSI (O2redPSI_h_EXP_2), EC 1.97.1.12
   O2, oxygen + Reduced ferredoxin + 0.00779213 prot_G00096 + 0.010178 prot_G00100 + 0.00905254 prot_G00117 + 0.00908125 prot_G00175 + 0.0133628 prot_G00179 + 0.0144818 prot_G00235 + 0.00900086 prot_G00491 + 0.0110078 prot_G00597 + 0.0137037 prot_G01038 + 0.0110085 prot_G01327 + 0.0984317 prot_G01676 + 0.00296727 prot_P56768 + 0.00359532 prot_P56769 + 0.00648722 prot_P62090 -> Oxidized ferredoxin + Superoxide  (chloroplast)
   Genes: ATZin9_CG10460 and AtCg00510 and AtCg00630 and AtCg01060 and ATZin9_1G12020 and ATZin9_1G17210 and ATZin9_1G36990 and ATZin9_1G37890 and ATZin9_1G47310 and ATZin9_1G49840 and ATZin9_2G21340 and ATZin9_2G46810 and ATZin9_4G20440 and ATZin9_5G62090

24. photosystem I (PSI_h_EXP_2), EC 1.97.1.12
   Oxidized ferredoxin + Photon + Reduced plastocyanin + 0.00779213 prot_G00096 + 0.010178 prot_G00100 + 0.00905254 prot_G00117 + 0.00908125 prot_G00175 + 0.0133628 prot_G00179 + 0.0144818 prot_G00235 + 0.00900086 prot_G00491 + 0.0110078 prot_G00597 + 0.0137037 prot_G01038 + 0.0110085 prot_G01327 + 0.0984317 prot_G01676 + 0.00296727 prot_P56768 + 0.00359532 prot_P56769 + 0.00648722 prot_P62090 -> Reduced ferredoxin + Oxidized plastocyanin  (chloroplast)
   Genes: ATZin9_CG10460 and AtCg00510 and AtCg00630 and AtCg01060 and ATZin9_1G12020 and ATZin9_1G17210 and ATZin9_1G36990 and ATZin9_1G37890 and ATZin9_1G47310 and ATZin9_1G49840 and ATZin9_2G21340 and ATZin9_2G46810 and ATZin9_4G20440 and ATZin9_5G62090

25. Mehler reaction, oxygen reduction from PSI (O2redPSI_h_EXP_20), EC 1.97.1.12
   O2, oxygen + Reduced ferredoxin + 0.00779213 prot_G00096 + 0.010178 prot_G00100 + 0.00905254 prot_G00117 + 0.00908125 prot_G00175 + 0.0144818 prot_G00235 + 0.0110078 prot_G00597 + 0.0137037 prot_G01038 + 0.0135128 prot_G01056 + 0.00885587 prot_G01120 + 0.0110085 prot_G01327 + 0.0984317 prot_G01676 + 0.00296727 prot_P56768 + 0.00359532 prot_P56769 + 0.00648722 prot_P62090 -> Oxidized ferredoxin + Superoxide  (chloroplast)
   Genes: ATZin9_CG10460 and AtCg00510 and AtCg00630 and AtCg01060 and ATZin9_1G17210 and ATZin9_1G36990 and ATZin9_1G37890 and ATZin9_1G47310 and ATZin9_1G49840 and ATZin9_2G46810 and ATZin9_4G13660 and ATZin9_4G20440 and ATZin9_4G36360 and ATZin9_5G62090

26. photosystem I (PSI_h_EXP_20), EC 1.97.1.12
   Oxidized ferredoxin + Photon + Reduced plastocyanin + 0.00779213 prot_G00096 + 0.010178 prot_G00100 + 0.00905254 prot_G00117 + 0.00908125 prot_G00175 + 0.0144818 prot_G00235 + 0.0110078 prot_G00597 + 0.0137037 prot_G01038 + 0.0135128 prot_G01056 + 0.00885587 prot_G01120 + 0.0110085 prot_G01327 + 0.0984317 prot_G01676 + 0.00296727 prot_P56768 + 0.00359532 prot_P56769 + 0.00648722 prot_P62090 -> Reduced ferredoxin + Oxidized plastocyanin  (chloroplast)
   Genes: ATZin9_CG10460 and AtCg00510 and AtCg00630 and AtCg01060 and ATZin9_1G17210 and ATZin9_1G36990 and ATZin9_1G37890 and ATZin9_1G47310 and ATZin9_1G49840 and ATZin9_2G46810 and ATZin9_4G13660 and ATZin9_4G20440 and ATZin9_4G36360 and ATZin9_5G62090

27. Mehler reaction, oxygen reduction from PSI (O2redPSI_h_EXP_21), EC 1.97.1.12
   O2, oxygen + Reduced ferredoxin + 0.00779213 prot_G00096 + 0.010178 prot_G00100 + 0.00905254 prot_G00117 + 0.00908125 prot_G00175 + 0.0144818 prot_G00235 + 0.0110078 prot_G00597 + 0.0137037 prot_G01038 + 0.0135128 prot_G01056 + 0.00885587 prot_G01120 + 0.0110085 prot_G01327 + 0.0984317 prot_G01618 + 0.00296727 prot_P56768 + 0.00359532 prot_P56769 + 0.00648722 prot_P62090 -> Oxidized ferredoxin + Superoxide  (chloroplast)
   Genes: ATZin9_CG10570 and AtCg00510 and AtCg00630 and AtCg01060 and ATZin9_1G17210 and ATZin9_1G36990 and ATZin9_1G37890 and ATZin9_1G47310 and ATZin9_1G49840 and ATZin9_2G46810 and ATZin9_4G13660 and ATZin9_4G20440 and ATZin9_4G36360 and ATZin9_5G62090

28. photosystem I (PSI_h_EXP_21), EC 1.97.1.12
   Oxidized ferredoxin + Photon + Reduced plastocyanin + 0.00779213 prot_G00096 + 0.010178 prot_G00100 + 0.00905254 prot_G00117 + 0.00908125 prot_G00175 + 0.0144818 prot_G00235 + 0.0110078 prot_G00597 + 0.0137037 prot_G01038 + 0.0135128 prot_G01056 + 0.00885587 prot_G01120 + 0.0110085 prot_G01327 + 0.0984317 prot_G01618 + 0.00296727 prot_P56768 + 0.00359532 prot_P56769 + 0.00648722 prot_P62090 -> Reduced ferredoxin + Oxidized plastocyanin  (chloroplast)
   Genes: ATZin9_CG10570 and AtCg00510 and AtCg00630 and AtCg01060 and ATZin9_1G17210 and ATZin9_1G36990 and ATZin9_1G37890 and ATZin9_1G47310 and ATZin9_1G49840 and ATZin9_2G46810 and ATZin9_4G13660 and ATZin9_4G20440 and ATZin9_4G36360 and ATZin9_5G62090

29. Mehler reaction, oxygen reduction from PSI (O2redPSI_h_EXP_22), EC 1.97.1.12
   O2, oxygen + Reduced ferredoxin + 0.00779213 prot_G00096 + 0.010178 prot_G00100 + 0.00905254 prot_G00117 + 0.0144818 prot_G00235 + 0.0110078 prot_G00597 + 0.00904034 prot_G00842 + 0.0137037 prot_G01038 + 0.0135128 prot_G01056 + 0.00885587 prot_G01120 + 0.0110085 prot_G01327 + 0.0984317 prot_G01658 + 0.00296727 prot_P56768 + 0.00359532 prot_P56769 + 0.00648722 prot_P62090 -> Oxidized ferredoxin + Superoxide  (chloroplast)
   Genes: ATZin9_CG10220 and AtCg00510 and AtCg00630 and AtCg01060 and ATZin9_1G17210 and ATZin9_1G36990 and ATZin9_1G37890 and ATZin9_1G49840 and ATZin9_2G46810 and ATZin9_3G25330 and ATZin9_4G13660 and ATZin9_4G20440 and ATZin9_4G36360 and ATZin9_5G62090

30. photosystem I (PSI_h_EXP_22), EC 1.97.1.12
   Oxidized ferredoxin + Photon + Reduced plastocyanin + 0.00779213 prot_G00096 + 0.010178 prot_G00100 + 0.00905254 prot_G00117 + 0.0144818 prot_G00235 + 0.0110078 prot_G00597 + 0.00904034 prot_G00842 + 0.0137037 prot_G01038 + 0.0135128 prot_G01056 + 0.00885587 prot_G01120 + 0.0110085 prot_G01327 + 0.0984317 prot_G01658 + 0.00296727 prot_P56768 + 0.00359532 prot_P56769 + 0.00648722 prot_P62090 -> Reduced ferredoxin + Oxidized plastocyanin  (chloroplast)
   Genes: ATZin9_CG10220 and AtCg00510 and AtCg00630 and AtCg01060 and ATZin9_1G17210 and ATZin9_1G36990 and ATZin9_1G37890 and ATZin9_1G49840 and ATZin9_2G46810 and ATZin9_3G25330 and ATZin9_4G13660 and ATZin9_4G20440 and ATZin9_4G36360 and ATZin9_5G62090

31. Mehler reaction, oxygen reduction from PSI (O2redPSI_h_EXP_23), EC 1.97.1.12
   O2, oxygen + Reduced ferredoxin + 0.00779213 prot_G00096 + 0.010178 prot_G00100 + 0.00905254 prot_G00117 + 0.0144818 prot_G00235 + 0.0110078 prot_G00597 + 0.00904034 prot_G00842 + 0.0137037 prot_G01038 + 0.0135128 prot_G01056 + 0.00885587 prot_G01120 + 0.0110085 prot_G01327 + 0.0984317 prot_G01676 + 0.00296727 prot_P56768 + 0.00359532 prot_P56769 + 0.00648722 prot_P62090 -> Oxidized ferredoxin + Superoxide  (chloroplast)
   Genes: ATZin9_CG10460 and AtCg00510 and AtCg00630 and AtCg01060 and ATZin9_1G17210 and ATZin9_1G36990 and ATZin9_1G37890 and ATZin9_1G49840 and ATZin9_2G46810 and ATZin9_3G25330 and ATZin9_4G13660 and ATZin9_4G20440 and ATZin9_4G36360 and ATZin9_5G62090

32. photosystem I (PSI_h_EXP_23), EC 1.97.1.12
   Oxidized ferredoxin + Photon + Reduced plastocyanin + 0.00779213 prot_G00096 + 0.010178 prot_G00100 + 0.00905254 prot_G00117 + 0.0144818 prot_G00235 + 0.0110078 prot_G00597 + 0.00904034 prot_G00842 + 0.0137037 prot_G01038 + 0.0135128 prot_G01056 + 0.00885587 prot_G01120 + 0.0110085 prot_G01327 + 0.0984317 prot_G01676 + 0.00296727 prot_P56768 + 0.00359532 prot_P56769 + 0.00648722 prot_P62090 -> Reduced ferredoxin + Oxidized plastocyanin  (chloroplast)
   Genes: ATZin9_CG10460 and AtCg00510 and AtCg00630 and AtCg01060 and ATZin9_1G17210 and ATZin9_1G36990 and ATZin9_1G37890 and ATZin9_1G49840 and ATZin9_2G46810 and ATZin9_3G25330 and ATZin9_4G13660 and ATZin9_4G20440 and ATZin9_4G36360 and ATZin9_5G62090

33. Mehler reaction, oxygen reduction from PSI (O2redPSI_h_EXP_24), EC 1.97.1.12
   O2, oxygen + Reduced ferredoxin + 0.00779213 prot_G00096 + 0.010178 prot_G00100 + 0.00905254 prot_G00117 + 0.0144818 prot_G00235 + 0.0110078 prot_G00597 + 0.00904034 prot_G00842 + 0.0137037 prot_G01038 + 0.0135128 prot_G01056 + 0.00885587 prot_G01120 + 0.0110085 prot_G01327 + 0.0984317 prot_G01618 + 0.00296727 prot_P56768 + 0.00359532 prot_P56769 + 0.00648722 prot_P62090 -> Oxidized ferredoxin + Superoxide  (chloroplast)
   Genes: ATZin9_CG10570 and AtCg00510 and AtCg00630 and AtCg01060 and ATZin9_1G17210 and ATZin9_1G36990 and ATZin9_1G37890 and ATZin9_1G49840 and ATZin9_2G46810 and ATZin9_3G25330 and ATZin9_4G13660 and ATZin9_4G20440 and ATZin9_4G36360 and ATZin9_5G62090

34. photosystem I (PSI_h_EXP_24), EC 1.97.1.12
   Oxidized ferredoxin + Photon + Reduced plastocyanin + 0.00779213 prot_G00096 + 0.010178 prot_G00100 + 0.00905254 prot_G00117 + 0.0144818 prot_G00235 + 0.0110078 prot_G00597 + 0.00904034 prot_G00842 + 0.0137037 prot_G01038 + 0.0135128 prot_G01056 + 0.00885587 prot_G01120 + 0.0110085 prot_G01327 + 0.0984317 prot_G01618 + 0.00296727 prot_P56768 + 0.00359532 prot_P56769 + 0.00648722 prot_P62090 -> Reduced ferredoxin + Oxidized plastocyanin  (chloroplast)
   Genes: ATZin9_CG10570 and AtCg00510 and AtCg00630 and AtCg01060 and ATZin9_1G17210 and ATZin9_1G36990 and ATZin9_1G37890 and ATZin9_1G49840 and ATZin9_2G46810 and ATZin9_3G25330 and ATZin9_4G13660 and ATZin9_4G20440 and ATZin9_4G36360 and ATZin9_5G62090

35. Mehler reaction, oxygen reduction from PSI (O2redPSI_h_EXP_3), EC 1.97.1.12
   O2, oxygen + Reduced ferredoxin + 0.00779213 prot_G00096 + 0.010178 prot_G00100 + 0.00905254 prot_G00117 + 0.00908125 prot_G00175 + 0.0133628 prot_G00179 + 0.0144818 prot_G00235 + 0.00900086 prot_G00491 + 0.0110078 prot_G00597 + 0.0137037 prot_G01038 + 0.0110085 prot_G01327 + 0.0984317 prot_G01618 + 0.00296727 prot_P56768 + 0.00359532 prot_P56769 + 0.00648722 prot_P62090 -> Oxidized ferredoxin + Superoxide  (chloroplast)
   Genes: ATZin9_CG10570 and AtCg00510 and AtCg00630 and AtCg01060 and ATZin9_1G12020 and ATZin9_1G17210 and ATZin9_1G36990 and ATZin9_1G37890 and ATZin9_1G47310 and ATZin9_1G49840 and ATZin9_2G21340 and ATZin9_2G46810 and ATZin9_4G20440 and ATZin9_5G62090

36. photosystem I (PSI_h_EXP_3), EC 1.97.1.12
   Oxidized ferredoxin + Photon + Reduced plastocyanin + 0.00779213 prot_G00096 + 0.010178 prot_G00100 + 0.00905254 prot_G00117 + 0.00908125 prot_G00175 + 0.0133628 prot_G00179 + 0.0144818 prot_G00235 + 0.00900086 prot_G00491 + 0.0110078 prot_G00597 + 0.0137037 prot_G01038 + 0.0110085 prot_G01327 + 0.0984317 prot_G01618 + 0.00296727 prot_P56768 + 0.00359532 prot_P56769 + 0.00648722 prot_P62090 -> Reduced ferredoxin + Oxidized plastocyanin  (chloroplast)
   Genes: ATZin9_CG10570 and AtCg00510 and AtCg00630 and AtCg01060 and ATZin9_1G12020 and ATZin9_1G17210 and ATZin9_1G36990 and ATZin9_1G37890 and ATZin9_1G47310 and ATZin9_1G49840 and ATZin9_2G21340 and ATZin9_2G46810 and ATZin9_4G20440 and ATZin9_5G62090

37. Mehler reaction, oxygen reduction from PSI (O2redPSI_h_EXP_4), EC 1.97.1.12
   O2, oxygen + Reduced ferredoxin + 0.00779213 prot_G00096 + 0.010178 prot_G00100 + 0.00905254 prot_G00117 + 0.0133628 prot_G00179 + 0.0144818 prot_G00235 + 0.00900086 prot_G00491 + 0.0110078 prot_G00597 + 0.00904034 prot_G00842 + 0.0137037 prot_G01038 + 0.0110085 prot_G01327 + 0.0984317 prot_G01658 + 0.00296727 prot_P56768 + 0.00359532 prot_P56769 + 0.00648722 prot_P62090 -> Oxidized ferredoxin + Superoxide  (chloroplast)
   Genes: ATZin9_CG10220 and AtCg00510 and AtCg00630 and AtCg01060 and ATZin9_1G12020 and ATZin9_1G17210 and ATZin9_1G36990 and ATZin9_1G37890 and ATZin9_1G49840 and ATZin9_2G21340 and ATZin9_2G46810 and ATZin9_3G25330 and ATZin9_4G20440 and ATZin9_5G62090

38. photosystem I (PSI_h_EXP_4), EC 1.97.1.12
   Oxidized ferredoxin + Photon + Reduced plastocyanin + 0.00779213 prot_G00096 + 0.010178 prot_G00100 + 0.00905254 prot_G00117 + 0.0133628 prot_G00179 + 0.0144818 prot_G00235 + 0.00900086 prot_G00491 + 0.0110078 prot_G00597 + 0.00904034 prot_G00842 + 0.0137037 prot_G01038 + 0.0110085 prot_G01327 + 0.0984317 prot_G01658 + 0.00296727 prot_P56768 + 0.00359532 prot_P56769 + 0.00648722 prot_P62090 -> Reduced ferredoxin + Oxidized plastocyanin  (chloroplast)
   Genes: ATZin9_CG10220 and AtCg00510 and AtCg00630 and AtCg01060 and ATZin9_1G12020 and ATZin9_1G17210 and ATZin9_1G36990 and ATZin9_1G37890 and ATZin9_1G49840 and ATZin9_2G21340 and ATZin9_2G46810 and ATZin9_3G25330 and ATZin9_4G20440 and ATZin9_5G62090

39. Mehler reaction, oxygen reduction from PSI (O2redPSI_h_EXP_5), EC 1.97.1.12
   O2, oxygen + Reduced ferredoxin + 0.00779213 prot_G00096 + 0.010178 prot_G00100 + 0.00905254 prot_G00117 + 0.0133628 prot_G00179 + 0.0144818 prot_G00235 + 0.00900086 prot_G00491 + 0.0110078 prot_G00597 + 0.00904034 prot_G00842 + 0.0137037 prot_G01038 + 0.0110085 prot_G01327 + 0.0984317 prot_G01676 + 0.00296727 prot_P56768 + 0.00359532 prot_P56769 + 0.00648722 prot_P62090 -> Oxidized ferredoxin + Superoxide  (chloroplast)
   Genes: ATZin9_CG10460 and AtCg00510 and AtCg00630 and AtCg01060 and ATZin9_1G12020 and ATZin9_1G17210 and ATZin9_1G36990 and ATZin9_1G37890 and ATZin9_1G49840 and ATZin9_2G21340 and ATZin9_2G46810 and ATZin9_3G25330 and ATZin9_4G20440 and ATZin9_5G62090

40. photosystem I (PSI_h_EXP_5), EC 1.97.1.12
   Oxidized ferredoxin + Photon + Reduced plastocyanin + 0.00779213 prot_G00096 + 0.010178 prot_G00100 + 0.00905254 prot_G00117 + 0.0133628 prot_G00179 + 0.0144818 prot_G00235 + 0.00900086 prot_G00491 + 0.0110078 prot_G00597 + 0.00904034 prot_G00842 + 0.0137037 prot_G01038 + 0.0110085 prot_G01327 + 0.0984317 prot_G01676 + 0.00296727 prot_P56768 + 0.00359532 prot_P56769 + 0.00648722 prot_P62090 -> Reduced ferredoxin + Oxidized plastocyanin  (chloroplast)
   Genes: ATZin9_CG10460 and AtCg00510 and AtCg00630 and AtCg01060 and ATZin9_1G12020 and ATZin9_1G17210 and ATZin9_1G36990 and ATZin9_1G37890 and ATZin9_1G49840 and ATZin9_2G21340 and ATZin9_2G46810 and ATZin9_3G25330 and ATZin9_4G20440 and ATZin9_5G62090

41. Mehler reaction, oxygen reduction from PSI (O2redPSI_h_EXP_6), EC 1.97.1.12
   O2, oxygen + Reduced ferredoxin + 0.00779213 prot_G00096 + 0.010178 prot_G00100 + 0.00905254 prot_G00117 + 0.0133628 prot_G00179 + 0.0144818 prot_G00235 + 0.00900086 prot_G00491 + 0.0110078 prot_G00597 + 0.00904034 prot_G00842 + 0.0137037 prot_G01038 + 0.0110085 prot_G01327 + 0.0984317 prot_G01618 + 0.00296727 prot_P56768 + 0.00359532 prot_P56769 + 0.00648722 prot_P62090 -> Oxidized ferredoxin + Superoxide  (chloroplast)
   Genes: ATZin9_CG10570 and AtCg00510 and AtCg00630 and AtCg01060 and ATZin9_1G12020 and ATZin9_1G17210 and ATZin9_1G36990 and ATZin9_1G37890 and ATZin9_1G49840 and ATZin9_2G21340 and ATZin9_2G46810 and ATZin9_3G25330 and ATZin9_4G20440 and ATZin9_5G62090

42. photosystem I (PSI_h_EXP_6), EC 1.97.1.12
   Oxidized ferredoxin + Photon + Reduced plastocyanin + 0.00779213 prot_G00096 + 0.010178 prot_G00100 + 0.00905254 prot_G00117 + 0.0133628 prot_G00179 + 0.0144818 prot_G00235 + 0.00900086 prot_G00491 + 0.0110078 prot_G00597 + 0.00904034 prot_G00842 + 0.0137037 prot_G01038 + 0.0110085 prot_G01327 + 0.0984317 prot_G01618 + 0.00296727 prot_P56768 + 0.00359532 prot_P56769 + 0.00648722 prot_P62090 -> Reduced ferredoxin + Oxidized plastocyanin  (chloroplast)
   Genes: ATZin9_CG10570 and AtCg00510 and AtCg00630 and AtCg01060 and ATZin9_1G12020 and ATZin9_1G17210 and ATZin9_1G36990 and ATZin9_1G37890 and ATZin9_1G49840 and ATZin9_2G21340 and ATZin9_2G46810 and ATZin9_3G25330 and ATZin9_4G20440 and ATZin9_5G62090

43. Mehler reaction, oxygen reduction from PSI (O2redPSI_h_EXP_7), EC 1.97.1.12
   O2, oxygen + Reduced ferredoxin + 0.00779213 prot_G00096 + 0.010178 prot_G00100 + 0.00905254 prot_G00117 + 0.00908125 prot_G00175 + 0.0133628 prot_G00179 + 0.0144818 prot_G00235 + 0.0110078 prot_G00597 + 0.0137037 prot_G01038 + 0.00885587 prot_G01120 + 0.0110085 prot_G01327 + 0.0984317 prot_G01658 + 0.00296727 prot_P56768 + 0.00359532 prot_P56769 + 0.00648722 prot_P62090 -> Oxidized ferredoxin + Superoxide  (chloroplast)
   Genes: ATZin9_CG10220 and AtCg00510 and AtCg00630 and AtCg01060 and ATZin9_1G12020 and ATZin9_1G17210 and ATZin9_1G36990 and ATZin9_1G37890 and ATZin9_1G47310 and ATZin9_1G49840 and ATZin9_2G46810 and ATZin9_4G20440 and ATZin9_4G36360 and ATZin9_5G62090

44. photosystem I (PSI_h_EXP_7), EC 1.97.1.12
   Oxidized ferredoxin + Photon + Reduced plastocyanin + 0.00779213 prot_G00096 + 0.010178 prot_G00100 + 0.00905254 prot_G00117 + 0.00908125 prot_G00175 + 0.0133628 prot_G00179 + 0.0144818 prot_G00235 + 0.0110078 prot_G00597 + 0.0137037 prot_G01038 + 0.00885587 prot_G01120 + 0.0110085 prot_G01327 + 0.0984317 prot_G01658 + 0.00296727 prot_P56768 + 0.00359532 prot_P56769 + 0.00648722 prot_P62090 -> Reduced ferredoxin + Oxidized plastocyanin  (chloroplast)
   Genes: ATZin9_CG10220 and AtCg00510 and AtCg00630 and AtCg01060 and ATZin9_1G12020 and ATZin9_1G17210 and ATZin9_1G36990 and ATZin9_1G37890 and ATZin9_1G47310 and ATZin9_1G49840 and ATZin9_2G46810 and ATZin9_4G20440 and ATZin9_4G36360 and ATZin9_5G62090

45. Mehler reaction, oxygen reduction from PSI (O2redPSI_h_EXP_8), EC 1.97.1.12
   O2, oxygen + Reduced ferredoxin + 0.00779213 prot_G00096 + 0.010178 prot_G00100 + 0.00905254 prot_G00117 + 0.00908125 prot_G00175 + 0.0133628 prot_G00179 + 0.0144818 prot_G00235 + 0.0110078 prot_G00597 + 0.0137037 prot_G01038 + 0.00885587 prot_G01120 + 0.0110085 prot_G01327 + 0.0984317 prot_G01676 + 0.00296727 prot_P56768 + 0.00359532 prot_P56769 + 0.00648722 prot_P62090 -> Oxidized ferredoxin + Superoxide  (chloroplast)
   Genes: ATZin9_CG10460 and AtCg00510 and AtCg00630 and AtCg01060 and ATZin9_1G12020 and ATZin9_1G17210 and ATZin9_1G36990 and ATZin9_1G37890 and ATZin9_1G47310 and ATZin9_1G49840 and ATZin9_2G46810 and ATZin9_4G20440 and ATZin9_4G36360 and ATZin9_5G62090

46. photosystem I (PSI_h_EXP_8), EC 1.97.1.12
   Oxidized ferredoxin + Photon + Reduced plastocyanin + 0.00779213 prot_G00096 + 0.010178 prot_G00100 + 0.00905254 prot_G00117 + 0.00908125 prot_G00175 + 0.0133628 prot_G00179 + 0.0144818 prot_G00235 + 0.0110078 prot_G00597 + 0.0137037 prot_G01038 + 0.00885587 prot_G01120 + 0.0110085 prot_G01327 + 0.0984317 prot_G01676 + 0.00296727 prot_P56768 + 0.00359532 prot_P56769 + 0.00648722 prot_P62090 -> Reduced ferredoxin + Oxidized plastocyanin  (chloroplast)
   Genes: ATZin9_CG10460 and AtCg00510 and AtCg00630 and AtCg01060 and ATZin9_1G12020 and ATZin9_1G17210 and ATZin9_1G36990 and ATZin9_1G37890 and ATZin9_1G47310 and ATZin9_1G49840 and ATZin9_2G46810 and ATZin9_4G20440 and ATZin9_4G36360 and ATZin9_5G62090

47. Mehler reaction, oxygen reduction from PSI (O2redPSI_h_EXP_9), EC 1.97.1.12
   O2, oxygen + Reduced ferredoxin + 0.00779213 prot_G00096 + 0.010178 prot_G00100 + 0.00905254 prot_G00117 + 0.00908125 prot_G00175 + 0.0133628 prot_G00179 + 0.0144818 prot_G00235 + 0.0110078 prot_G00597 + 0.0137037 prot_G01038 + 0.00885587 prot_G01120 + 0.0110085 prot_G01327 + 0.0984317 prot_G01618 + 0.00296727 prot_P56768 + 0.00359532 prot_P56769 + 0.00648722 prot_P62090 -> Oxidized ferredoxin + Superoxide  (chloroplast)
   Genes: ATZin9_CG10570 and AtCg00510 and AtCg00630 and AtCg01060 and ATZin9_1G12020 and ATZin9_1G17210 and ATZin9_1G36990 and ATZin9_1G37890 and ATZin9_1G47310 and ATZin9_1G49840 and ATZin9_2G46810 and ATZin9_4G20440 and ATZin9_4G36360 and ATZin9_5G62090

48. photosystem I (PSI_h_EXP_9), EC 1.97.1.12
   Oxidized ferredoxin + Photon + Reduced plastocyanin + 0.00779213 prot_G00096 + 0.010178 prot_G00100 + 0.00905254 prot_G00117 + 0.00908125 prot_G00175 + 0.0133628 prot_G00179 + 0.0144818 prot_G00235 + 0.0110078 prot_G00597 + 0.0137037 prot_G01038 + 0.00885587 prot_G01120 + 0.0110085 prot_G01327 + 0.0984317 prot_G01618 + 0.00296727 prot_P56768 + 0.00359532 prot_P56769 + 0.00648722 prot_P62090 -> Reduced ferredoxin + Oxidized plastocyanin  (chloroplast)
   Genes: ATZin9_CG10570 and AtCg00510 and AtCg00630 and AtCg01060 and ATZin9_1G12020 and ATZin9_1G17210 and ATZin9_1G36990 and ATZin9_1G37890 and ATZin9_1G47310 and ATZin9_1G49840 and ATZin9_2G46810 and ATZin9_4G20440 and ATZin9_4G36360 and ATZin9_5G62090

49. superoxide:superoxide oxidoreductase (R00275), EC 1.15.1.1
   2 H+, proton + 2 Superoxide + 5.08972e-05 prot_G00509 -> O2, oxygen + Hydrogen peroxide  (chloroplast)
   Genes: ATZin9_2G28670

50. superoxide:superoxide oxidoreductase (reversible) (R00275_REV), EC 1.15.1.1
   O2, oxygen + Hydrogen peroxide + 5.08972e-05 prot_G00509 -> 2 H+, proton + 2 Superoxide  (chloroplast)
   Genes: ATZin9_2G28670